A KEGG organism pathway
Organism: Orcinus orca (killer whale) (Eukaryotes > Animals > Mammals > Artiodactyla) (part 2 of 2)
Derived from the reference map by orthology, which does not show that the pathway is active here.

[Reaction sequence 2]
Step 25: Butanoyl-CoA <=> Crotonoyl-CoA. Butanoyl-CoA + FAD <=> FADH2 + Crotonoyl-CoA (R01175, EC 1.3.3.6, 1.3.8.1, 1.3.8.7). Catalysed by acyl-CoA oxidase: ACOX1, ACOX3; butyryl-CoA dehydrogenase: ACADS; acyl-CoA dehydrogenase: ACADM; short-chain 2-methylacyl-CoA dehydrogenase: 101281709, ACADSB.
Step 26: Crotonoyl-CoA <=> (S)-3-Hydroxybutanoyl-CoA. (S)-3-Hydroxybutanoyl-CoA <=> Crotonoyl-CoA + H2O (R03026, EC 4.2.1.17). Catalysed by enoyl-CoA hydratase: ECHS1; enoyl-CoA hydratase / 3-hydroxyacyl-CoA dehydrogenase / 3,2-trans-enoyl-CoA isomerase: EHHADH; enoyl-CoA hydratase / long-chain 3-hydroxyacyl-CoA dehydrogenase: HADHA.
Step 27: (S)-3-Hydroxybutanoyl-CoA <=> Acetoacetyl-CoA. (S)-3-Hydroxybutanoyl-CoA + NAD+ <=> Acetoacetyl-CoA + NADH + H+ (R01975, EC 1.1.1.35). Catalysed by 3-hydroxyacyl-CoA dehydrogenase: HADH; enoyl-CoA hydratase / 3-hydroxyacyl-CoA dehydrogenase / 3,2-trans-enoyl-CoA isomerase: EHHADH.
Step 28: Acetoacetyl-CoA <=> Acetyl-CoA. 2 Acetyl-CoA <=> CoA + Acetoacetyl-CoA (R00238, EC 2.3.1.16, 2.3.1.9). Catalysed by acetyl-CoA C-acetyltransferase: ACAT1, ACAT2; acetyl-CoA acyltransferase 2: ACAA2; acetyl-CoA acyltransferase: HADHB; acetyl-CoA acyltransferase 1: ACAA1.

[Reaction sequence 3]
Step 1: Acyl-CoA + Acetyl-CoA => 3-Oxoacyl-CoA. Acyl-CoA + Acetyl-CoA <=> CoA + 3-Oxoacyl-CoA (R00391, EC 2.3.1.16). Catalysed by acetyl-CoA acyltransferase 2: ACAA2; acetyl-CoA acyltransferase: HADHB.
Step 2: 3-Oxoacyl-CoA => (3S)-3-Hydroxyacyl-CoA. (3S)-3-Hydroxyacyl-CoA + NAD+ <=> 3-Oxoacyl-CoA + NADH + H+ (R01778, EC 1.1.1.211, 1.1.1.35). Catalysed by 3-hydroxyacyl-CoA dehydrogenase: HADH; enoyl-CoA hydratase / long-chain 3-hydroxyacyl-CoA dehydrogenase: HADHA.
Step 3: (3S)-3-Hydroxyacyl-CoA => trans-2,3-Dehydroacyl-CoA. (3S)-3-Hydroxyacyl-CoA <=> trans-2,3-Dehydroacyl-CoA + H2O (R02685, EC 4.2.1.17). Catalysed by enoyl-CoA hydratase: ECHS1; enoyl-CoA hydratase / long-chain 3-hydroxyacyl-CoA dehydrogenase: HADHA.
Step 4: trans-2,3-Dehydroacyl-CoA => Acyl-CoA. Acyl-CoA + NADP+ <=> trans-2,3-Dehydroacyl-CoA + NADPH + H+ (R07162, EC 1.3.1.38). Catalysed by mitochondrial enoyl-[acyl-carrier protein] reductase / trans-2-enoyl-CoA reductase: MECR.
Step 5: From the substrate of step 1: Butanoyl-CoA + Acetyl-CoA <=> 3-Oxohexanoyl-CoA. Reaction R01177 (ACAT1, ACAT2, ACAA2, HADHB, ACAA1), as in step 24 of reaction sequence 2.
Step 6: 3-Oxohexanoyl-CoA <=> (S)-Hydroxyhexanoyl-CoA. Reaction R04748 (HADH, EHHADH, HADHA), as in step 23 of reaction sequence 2.
Step 7: (S)-Hydroxyhexanoyl-CoA <=> trans-Hex-2-enoyl-CoA. Reaction R04749 (ECHS1, EHHADH, HADHA), as in step 22 of reaction sequence 2.
Step 8: trans-Hex-2-enoyl-CoA => Hexanoyl-CoA. trans-Hex-2-enoyl-CoA + NADPH + H+ <=> Hexanoyl-CoA + NADP+ (R06985, EC 1.3.1.38). Catalysed by mitochondrial enoyl-[acyl-carrier protein] reductase / trans-2-enoyl-CoA reductase: MECR.
Step 9: Hexanoyl-CoA + Acetyl-CoA <=> 3-Oxooctanoyl-CoA. Reaction R04747 (ACAA2, HADHB, ACAA1), as in step 20 of reaction sequence 2.
Step 10: 3-Oxooctanoyl-CoA <=> (S)-3-Hydroxyoctanoyl-CoA. Reaction R04745 (HADH, EHHADH, HADHA), as in step 19 of reaction sequence 2.
Step 11: (S)-3-Hydroxyoctanoyl-CoA <=> trans-Oct-2-enoyl-CoA. Reaction R04746 (ECHS1, EHHADH, HADHA), as in step 18 of reaction sequence 2.
Step 12: trans-Oct-2-enoyl-CoA => Octanoyl-CoA. Octanoyl-CoA + NADP+ <=> trans-Oct-2-enoyl-CoA + NADPH + H+ (R03776, EC 1.3.1.38). Catalysed by mitochondrial enoyl-[acyl-carrier protein] reductase / trans-2-enoyl-CoA reductase: MECR.
Step 13: Octanoyl-CoA + Acetyl-CoA <=> 3-Oxodecanoyl-CoA. Reaction R03778 (ACAA2, HADHB, ACAA1), as in step 16 of reaction sequence 2.
Step 14: 3-Oxodecanoyl-CoA <=> (S)-Hydroxydecanoyl-CoA. Reaction R04743 (HADH, EHHADH, HADHA), as in step 15 of reaction sequence 2.
Step 15: (S)-Hydroxydecanoyl-CoA <=> trans-Dec-2-enoyl-CoA. Reaction R04744 (ECHS1, EHHADH, HADHA), as in step 14 of reaction sequence 2.
Step 16: trans-Dec-2-enoyl-CoA => Decanoyl-CoA. Decanoyl-CoA + NADP+ <=> trans-Dec-2-enoyl-CoA + NADPH + H+ (R04753, EC 1.3.1.38). Catalysed by mitochondrial enoyl-[acyl-carrier protein] reductase / trans-2-enoyl-CoA reductase: MECR.
Step 17: Decanoyl-CoA + Acetyl-CoA <=> 3-Oxododecanoyl-CoA. Reaction R04742 (ACAA2, HADHB, ACAA1), as in step 12 of reaction sequence 2.
Step 18: 3-Oxododecanoyl-CoA <=> (S)-3-Hydroxydodecanoyl-CoA. Reaction R04741 (HADH, EHHADH, HADHA), as in step 11 of reaction sequence 2.
Step 19: (S)-3-Hydroxydodecanoyl-CoA <=> 2-trans-Dodecenoyl-CoA. Reaction R04170 (ECHS1, EHHADH, HADHA), as in step 10 of reaction sequence 2.
Step 20: 2-trans-Dodecenoyl-CoA => Lauroyl-CoA. Lauroyl-CoA + NADP+ <=> 2-trans-Dodecenoyl-CoA + NADPH + H+ (R03856, EC 1.3.1.38). Catalysed by mitochondrial enoyl-[acyl-carrier protein] reductase / trans-2-enoyl-CoA reductase: MECR.
Step 21: Lauroyl-CoA + Acetyl-CoA <=> 3-Oxotetradecanoyl-CoA. Reaction R03858 (ACAA2, HADHB, ACAA1), as in step 8 of reaction sequence 2.
Step 22: 3-Oxotetradecanoyl-CoA <=> (S)-3-Hydroxytetradecanoyl-CoA. Reaction R04739 (HADH, EHHADH, HADHA), as in step 7 of reaction sequence 2.
Step 23: (S)-3-Hydroxytetradecanoyl-CoA <=> trans-Tetradec-2-enoyl-CoA. Reaction R04740 (ECHS1, EHHADH, HADHA), as in step 6 of reaction sequence 2.
Step 24: trans-Tetradec-2-enoyl-CoA => Tetradecanoyl-CoA. Tetradecanoyl-CoA + NADP+ <=> trans-Tetradec-2-enoyl-CoA + NADPH + H+ (R03989, EC 1.3.1.38). Catalysed by mitochondrial enoyl-[acyl-carrier protein] reductase / trans-2-enoyl-CoA reductase: MECR.
Step 25: Tetradecanoyl-CoA + Acetyl-CoA <=> 3-Oxopalmitoyl-CoA. Reaction R03991 (ACAA2, HADHB, ACAA1), as in step 4 of reaction sequence 2.
Step 26: 3-Oxopalmitoyl-CoA <=> (S)-3-Hydroxyhexadecanoyl-CoA. Reaction R04737 (HADH, EHHADH, HADHA), as in step 3 of reaction sequence 2.
Step 27: (S)-3-Hydroxyhexadecanoyl-CoA <=> trans-Hexadec-2-enoyl-CoA. Reaction R04738 (ECHS1, EHHADH, HADHA), as in step 2 of reaction sequence 2.
Step 28: trans-Hexadec-2-enoyl-CoA => Palmitoyl-CoA. Palmitoyl-CoA + NADP+ <=> trans-Hexadec-2-enoyl-CoA + NADPH + H+ (R01278, EC 1.3.1.38). Catalysed by mitochondrial enoyl-[acyl-carrier protein] reductase / trans-2-enoyl-CoA reductase: MECR.

[Reaction sequence 4]
Step 1: (6Z,9Z,12Z,15Z,18Z,21Z)-Tetracosahexaenoyl-CoA => (2E,6Z,9Z,12Z,15Z,18Z,21Z)-Tetracosaheptaenoyl-CoA. (6Z,9Z,12Z,15Z,18Z,21Z)-Tetracosahexaenoyl-CoA + Oxygen <=> (2E,6Z,9Z,12Z,15Z,18Z,21Z)-Tetracosaheptaenoyl-CoA + Hydrogen peroxide (R07934, EC 1.3.3.6). Catalysed by acyl-CoA oxidase: ACOX1, ACOX3.
Step 2: (2E,6Z,9Z,12Z,15Z,18Z,21Z)-Tetracosaheptaenoyl-CoA => (3R,6Z,9Z,12Z,15Z,18Z,21Z)-3-Hydroxytetracosahexaenoyl-CoA. (3R,6Z,9Z,12Z,15Z,18Z,21Z)-3-Hydroxytetracosahexaenoyl-CoA <=> (2E,6Z,9Z,12Z,15Z,18Z,21Z)-Tetracosaheptaenoyl-CoA + H2O (R07935, EC 4.2.1.119). Catalysed by (3R)-3-hydroxyacyl-CoA dehydrogenase / 3a,7a,12a-trihydroxy-5b-cholest-24-enoyl-CoA hydratase / enoyl-CoA hydratase 2: HSD17B4 (101282963).
Step 3: (3R,6Z,9Z,12Z,15Z,18Z,21Z)-3-Hydroxytetracosahexaenoyl-CoA => (6Z,9Z,12Z,15Z,18Z,21Z)-3-Oxotetracosahexaenoyl-CoA. (3R,6Z,9Z,12Z,15Z,18Z,21Z)-3-Hydroxytetracosahexaenoyl-CoA + NAD+ <=> (6Z,9Z,12Z,15Z,18Z,21Z)-3-Oxotetracosahexaenoyl-CoA + NADH + H+ (R07936, EC 1.1.1.-). Catalysed by (3R)-3-hydroxyacyl-CoA dehydrogenase / 3a,7a,12a-trihydroxy-5b-cholest-24-enoyl-CoA hydratase / enoyl-CoA hydratase 2: HSD17B4.
Step 4: (6Z,9Z,12Z,15Z,18Z,21Z)-3-Oxotetracosahexaenoyl-CoA => (4Z,7Z,10Z,13Z,16Z,19Z)-Docosahexaenoyl-CoA. (4Z,7Z,10Z,13Z,16Z,19Z)-Docosahexaenoyl-CoA + Acetyl-CoA <=> CoA + (6Z,9Z,12Z,15Z,18Z,21Z)-3-Oxotetracosahexaenoyl-CoA (R07937, EC 2.3.1.16, 2.3.1.176). Catalysed by acetyl-CoA acyltransferase 1: ACAA1; sterol carrier protein 2: SCP2 (101279314).
Step 5: New starting compound: (6Z,9Z,12Z,15Z,18Z)-Tetracosapentaenoyl-CoA => (2E,6Z,9Z,12Z,15Z,18Z)-Tetracosahexaenoyl-CoA. (6Z,9Z,12Z,15Z,18Z)-Tetracosapentaenoyl-CoA + Oxygen <=> (2E,6Z,9Z,12Z,15Z,18Z)-Tetracosahexaenoyl-CoA + Hydrogen peroxide (R07950, EC 1.3.3.6). Catalysed by acyl-CoA oxidase: ACOX1, ACOX3.
Step 6: (2E,6Z,9Z,12Z,15Z,18Z)-Tetracosahexaenoyl-CoA => (3R,6Z,9Z,12Z,15Z,18Z)-3-Hydroxytetracosapentaenoyl-CoA. (3R,6Z,9Z,12Z,15Z,18Z)-3-Hydroxytetracosapentaenoyl-CoA <=> (2E,6Z,9Z,12Z,15Z,18Z)-Tetracosahexaenoyl-CoA + H2O (R07951, EC 4.2.1.119). Catalysed by (3R)-3-hydroxyacyl-CoA dehydrogenase / 3a,7a,12a-trihydroxy-5b-cholest-24-enoyl-CoA hydratase / enoyl-CoA hydratase 2: HSD17B4.
Step 7: (3R,6Z,9Z,12Z,15Z,18Z)-3-Hydroxytetracosapentaenoyl-CoA => (6Z,9Z,12Z,15Z,18Z)-3-Oxotetracosapentaenoyl-CoA. (3R,6Z,9Z,12Z,15Z,18Z)-3-Hydroxytetracosapentaenoyl-CoA + NAD+ <=> (6Z,9Z,12Z,15Z,18Z)-3-Oxotetracosapentaenoyl-CoA + NADH + H+ (R07952, EC 1.1.1.-). Catalysed by (3R)-3-hydroxyacyl-CoA dehydrogenase / 3a,7a,12a-trihydroxy-5b-cholest-24-enoyl-CoA hydratase / enoyl-CoA hydratase 2: HSD17B4.
Step 8: (6Z,9Z,12Z,15Z,18Z)-3-Oxotetracosapentaenoyl-CoA => (4Z,7Z,10Z,13Z,16Z)-Docosapentaenoyl-CoA. (4Z,7Z,10Z,13Z,16Z)-Docosapentaenoyl-CoA + Acetyl-CoA <=> CoA + (6Z,9Z,12Z,15Z,18Z)-3-Oxotetracosapentaenoyl-CoA (R07953, EC 2.3.1.16, 2.3.1.176). Catalysed by acetyl-CoA acyltransferase 1: ACAA1; sterol carrier protein 2: SCP2.

[Reaction sequence 5]
Step 1: Acetyl-CoA => Malonyl-CoA. ATP + Acetyl-CoA + HCO3- <=> ADP + Orthophosphate + Malonyl-CoA (R00742, EC 6.4.1.2). Catalysed by acetyl-CoA carboxylase / biotin carboxylase 1: ACACA (101277103).
Step 2: Malonyl-CoA => Malonyl-[acyl-carrier protein]. Malonyl-CoA + Acyl-carrier protein <=> CoA + Malonyl-[acyl-carrier protein] (R01626, EC 2.3.1.39, 2.3.1.85). Catalysed by [acyl-carrier-protein] S-malonyltransferase: MCAT (101276544); fatty acid synthase, animal type: FASN.
Step 3: From the substrate of step 1: Acetyl-CoA => Acetyl-[acyl-carrier protein]. Acetyl-CoA + Acyl-carrier protein <=> CoA + Acetyl-[acyl-carrier protein] (R01624, EC 2.3.1.85). Catalysed by fatty acid synthase, animal type: FASN.
Step 4: Acetyl-[acyl-carrier protein] + Malonyl-[acyl-carrier protein] => Acetoacetyl-[acp]. Reaction R04355 (FASN, OXSM), as in step 1 of reaction sequence 1.

[Further reactions]
  Hexadecanoic acid => Palmitoyl-CoA. ATP + Hexadecanoic acid + CoA <=> AMP + Palmitoyl-CoA + Diphosphate (R01280, EC 6.2.1.3). Catalysed by long-chain-fatty-acid---CoA ligase: ACSL5 (101269359), ACSL4 (101270081), ACSL3 (101275120), ACSL6 (101286223), ACSL1 (101289195); long-chain-fatty-acid---CoA ligase: ACSBG2 (101278095), ACSBG1 (101278538).
  Hexadecanoyl-[acp] => Hexadecanoic acid. Hexadecanoyl-[acp] + H2O <=> Acyl-carrier protein + Hexadecanoic acid (R01706, EC 2.3.1.85). Catalysed by fatty acid synthase, animal type: FASN.
  Hexadecanoyl-[acp] => 3-Oxostearoyl-[acp]. Hexadecanoyl-[acp] + Malonyl-[acyl-carrier protein] <=> 3-Oxostearoyl-[acp] + Acyl-carrier protein + CO2 (R07762, EC 2.3.1.179, 2.3.1.199). Catalysed by 3-oxoacyl-[acyl-carrier-protein] synthase II: OXSM; elongation of very long chain fatty acids protein 6: ELOVL6 (101282143).
  Palmitoyl-CoA => Hexadecanoic acid. Palmitoyl-CoA + H2O <=> CoA + Hexadecanoic acid (R01274, EC 3.1.2.22). Catalysed by palmitoyl-protein thioesterase: PPT2 (101277496), PPT1 (101283893).
  Palmitoyl-CoA => 3-Oxostearoyl-CoA. Malonyl-CoA + Palmitoyl-CoA <=> 3-Oxostearoyl-CoA + CoA + CO2 (R07758, EC 2.3.1.199). Catalysed by elongation of very long chain fatty acids protein 6: ELOVL6.
  3-Oxostearoyl-CoA => 3-Hydroxyoctadecanoyl-CoA. 3-Oxostearoyl-CoA + NADPH + H+ <=> 3-Hydroxyoctadecanoyl-CoA + NADP+ (R07759, EC 1.1.1.330). Catalysed by 17beta-estradiol 17-dehydrogenase / very-long-chain 3-oxoacyl-CoA reductase: 101273198, HSD17B12 (101279942).
  3-Hydroxyoctadecanoyl-CoA => (2E)-Octadecenoyl-CoA. 3-Hydroxyoctadecanoyl-CoA <=> (2E)-Octadecenoyl-CoA + H2O (R07760, EC 4.2.1.134). Catalysed by very-long-chain (3R)-3-hydroxyacyl-CoA dehydratase: 101280036, HACD2 (101282926), HACD3 (101283167), HACD1 (101284606), HACD4 (101287616).
  (2E)-Octadecenoyl-CoA => Stearoyl-CoA. (2E)-Octadecenoyl-CoA + NADPH + H+ <=> Stearoyl-CoA + NADP+ (R07761, EC 1.3.1.93). Catalysed by very-long-chain enoyl-CoA reductase: TECR (101269817).
  Links Stearoyl-CoA and Oleoyl-CoA. Stearoyl-CoA + 2 Ferrocytochrome b5 + Oxygen + 2 H+ <=> Oleoyl-CoA + 2 Ferricytochrome b5 + 2 H2O (R02222, EC 1.14.19.1). Catalysed by stearoyl-CoA desaturase (Delta-9 desaturase): SCD (101282214), SCD5 (101286654).
  Linoleoyl-CoA => gamma-Linolenoyl-CoA. Linoleoyl-CoA + 2 Ferrocytochrome b5 + Oxygen + 2 H+ <=> gamma-Linolenoyl-CoA + 2 Ferricytochrome b5 + 2 H2O (R03814, EC 1.14.19.3). Catalysed by acyl-CoA 6-desaturase (Delta-6 desaturase): FADS2 (101275563).
  (9Z,12Z,15Z)-Octadecatrienoyl-CoA => (6Z,9Z,12Z,15Z)-Octadecatetraenoyl-CoA. (9Z,12Z,15Z)-Octadecatrienoyl-CoA + 2 Ferrocytochrome b5 + Oxygen + 2 H+ <=> (6Z,9Z,12Z,15Z)-Octadecatetraenoyl-CoA + 2 Ferricytochrome b5 + 2 H2O (R07933, EC 1.14.19.3). Catalysed by acyl-CoA 6-desaturase (Delta-6 desaturase): FADS2.
  Oleoyl-CoA => (6Z,9Z)-Octadecadienoyl-CoA. Oleoyl-CoA + 2 Ferrocytochrome b5 + Oxygen + 2 H+ <=> (6Z,9Z)-Octadecadienoyl-CoA + 2 Ferricytochrome b5 + 2 H2O (R12167, EC 1.14.19.3). Catalysed by acyl-CoA 6-desaturase (Delta-6 desaturase): FADS2.
  L-Palmitoylcarnitine => Palmitoyl-CoA. Palmitoyl-CoA + L-Carnitine <=> CoA + L-Palmitoylcarnitine (R01923, EC 2.3.1.21). Catalysed by carnitine O-palmitoyltransferase 1, liver isoform: CPT1A (101271948); carnitine O-palmitoyltransferase 2: CPT2 (101278411); carnitine O-palmitoyltransferase 1, muscle isoform: CPT1B (101269413); carnitine O-palmitoyltransferase 1, brain isoform: CPT1C (101271337).
  (9Z,12Z,15Z,18Z,21Z)-Tetracosapentaenoyl-CoA => (6Z,9Z,12Z,15Z,18Z,21Z)-Tetracosahexaenoyl-CoA. (9Z,12Z,15Z,18Z,21Z)-Tetracosapentaenoyl-CoA + 2 Ferrocytochrome b5 + Oxygen + 2 H+ <=> (6Z,9Z,12Z,15Z,18Z,21Z)-Tetracosahexaenoyl-CoA + 2 Ferricytochrome b5 + 2 H2O (R11110, EC 1.14.19.3). Catalysed by acyl-CoA 6-desaturase (Delta-6 desaturase): FADS2.
  (9Z,12Z,15Z,18Z)-Tetracosatetraenoyl-CoA => (6Z,9Z,12Z,15Z,18Z)-Tetracosapentaenoyl-CoA. (9Z,12Z,15Z,18Z)-Tetracosatetraenoyl-CoA + 2 Ferrocytochrome b5 + Oxygen + 2 H+ <=> (6Z,9Z,12Z,15Z,18Z)-Tetracosapentaenoyl-CoA + 2 Ferricytochrome b5 + 2 H2O (R11111, EC 1.14.19.3). Catalysed by acyl-CoA 6-desaturase (Delta-6 desaturase): FADS2.
  Icosenoyl-CoA => (8Z,11Z)-Icosadienoyl-CoA. Icosenoyl-CoA + 2 Ferrocytochrome b5 + Oxygen + 2 H+ <=> (8Z,11Z)-Icosadienoyl-CoA + 2 Ferricytochrome b5 + 2 H2O (R12168, EC 1.14.19.3). Catalysed by acyl-CoA 6-desaturase (Delta-6 desaturase): FADS2.
  (8Z,11Z)-Icosadienoyl-CoA => (5Z,8Z,11Z)-Icosatrienoyl-CoA. (8Z,11Z)-Icosadienoyl-CoA + 2 Ferrocytochrome b5 + Oxygen + 2 H+ <=> (5Z,8Z,11Z)-Icosatrienoyl-CoA + 2 Ferricytochrome b5 + 2 H2O (R12169, EC 1.14.19.44). Catalysed by acyl-CoA (8-3)-desaturase (Delta-5 desaturase): FADS1 (101275971).
  (11Z,14Z,17Z)-Icosatrienoyl-CoA => (8Z,11Z,14Z,17Z)-Icosatetraenoyl-CoA. (11Z,14Z,17Z)-Icosatrienoyl-CoA + 2 Ferrocytochrome b5 + Oxygen + 2 H+ <=> (8Z,11Z,14Z,17Z)-Icosatetraenoyl-CoA + 2 Ferricytochrome b5 + 2 H2O (R12170, EC 1.14.19.3). Catalysed by acyl-CoA 6-desaturase (Delta-6 desaturase): FADS2.
  (8Z,11Z,14Z,17Z)-Icosatetraenoyl-CoA => (5Z,8Z,11Z,14Z,17Z)-Icosapentaenoyl-CoA. (8Z,11Z,14Z,17Z)-Icosatetraenoyl-CoA + 2 Ferrocytochrome b5 + Oxygen + 2 H+ <=> (5Z,8Z,11Z,14Z,17Z)-Icosapentaenoyl-CoA + 2 Ferricytochrome b5 + 2 H2O (R11060, EC 1.14.19.44). Catalysed by acyl-CoA (8-3)-desaturase (Delta-5 desaturase): FADS1.
  (11Z,14Z)-Icosadienoyl-CoA => 8,11,14-Eicosatrienoyl-CoA. (11Z,14Z)-Icosadienoyl-CoA + 2 Ferrocytochrome b5 + Oxygen + 2 H+ <=> 8,11,14-Eicosatrienoyl-CoA + 2 Ferricytochrome b5 + 2 H2O (R12171, EC 1.14.19.3). Catalysed by acyl-CoA 6-desaturase (Delta-6 desaturase): FADS2.
  8,11,14-Eicosatrienoyl-CoA => Arachidonyl-CoA. 8,11,14-Eicosatrienoyl-CoA + 2 Ferrocytochrome b5 + Oxygen + 2 H+ <=> Arachidonyl-CoA + 2 Ferricytochrome b5 + 2 H2O (R11059, EC 1.14.19.44). Catalysed by acyl-CoA (8-3)-desaturase (Delta-5 desaturase): FADS1.
  Malonate => Malonyl-CoA. ATP + Malonate + CoA <=> AMP + Diphosphate + Malonyl-CoA (R12300, EC 6.2.1.76, 6.2.1.-). Catalysed by malonyl-CoA/methylmalonyl-CoA synthetase: ACSF3 (101272385).

[Other genes on the map]
  ELOVL2 (101280861): elongation of very long chain fatty acids protein 2 [K10205; EC 2.3.1.199]
  ELOVL5 (101275572): elongation of very long chain fatty acids protein 5 isoform X1 [K10244; EC 2.3.1.199]
  ELOVL1 (101269204): elongation of very long chain fatty acids protein 1 isoform X1 [K10247; EC 2.3.1.199]
  ELOVL3 (101271502): LOW QUALITY PROTEIN: elongation of very long chain fatty acids protein 3 [K10248; EC 2.3.1.199]
  ELOVL4 (101283409): elongation of very long chain fatty acids protein 4 isoform X1 [K10249; EC 2.3.1.199]
  ELOVL7 (101272522): elongation of very long chain fatty acids protein 7 isoform X2 [K10250; EC 2.3.1.199]
  HSD17B8 (101287044): (3R)-3-hydroxyacyl-CoA dehydrogenase isoform X1 [K13370; EC 1.1.1.62, 1.1.1.239]

This pathway is Fatty acid metabolism - Orcinus orca (killer whale).
KEGG pathway oor01212

[Modules complete in this genome]
  beta-Oxidation, acyl-CoA synthesis (M00086)
  Fatty acid elongation in endoplasmic reticulum (M00415)
  Fatty acid biosynthesis, initiation (M00082)
  Fatty acid biosynthesis, elongation (M00083)
  Fatty acid elongation in mitochondria (M00085)
  beta-Oxidation (M00087)
  beta-Oxidation, peroxisome, VLCFA (M00861)
  Fatty acid biosynthesis in mitochondria, animals (M00873)
